A KEGG organism pathway
Organism: Pseudobacillus badius (Prokaryotes > Bacteria > Bacilli > Pseudobacillus) (part 2 of 3)
Derived from the reference map by orthology, which does not show that the pathway is active here.

Reaction sequence 13:
(3) (2R,3S)-3-Isopropylmalate => 4-Methyl-2-oxopentanoate. (2R,3S)-3-Isopropylmalate + NAD+ <=> (2S)-2-Isopropyl-3-oxosuccinate + NADH + H+ (R04426, EC 1.1.1.85). Catalysed by 3-isopropylmalate dehydrogenase: leuB (K7T73_03725). Then: 4-Methyl-2-oxopentanoate + CO2 <=> (2S)-2-Isopropyl-3-oxosuccinate (R01652). Non-enzymatic.

Reaction sequence 14:
(1) Dimethylallyl diphosphate + Isopentenyl diphosphate <=> Geranyl diphosphate. Dimethylallyl diphosphate + Isopentenyl diphosphate <=> Diphosphate + Geranyl diphosphate (R01658, EC 2.5.1.1). Catalysed by geranylgeranyl diphosphate synthase, type II: K7T73_12145.
(2) Geranyl diphosphate + Isopentenyl diphosphate <=> trans,trans-Farnesyl diphosphate. Geranyl diphosphate + Isopentenyl diphosphate <=> Diphosphate + trans,trans-Farnesyl diphosphate (R02003, EC 2.5.1.10). Catalysed by geranylgeranyl diphosphate synthase, type II: K7T73_12145.
(3) trans,trans-Farnesyl diphosphate + Isopentenyl diphosphate <=> Geranylgeranyl diphosphate. trans,trans-Farnesyl diphosphate + Isopentenyl diphosphate <=> Diphosphate + Geranylgeranyl diphosphate (R02061, EC 2.5.1.29). Catalysed by geranylgeranyl diphosphate synthase, type II: K7T73_12145.

Reaction sequence 15:
(1) L-Serine <=> O-Acetyl-L-serine. L-Serine + Acetyl-CoA <=> O-Acetyl-L-serine + CoA (R00586, EC 2.3.1.30). Catalysed by serine O-acetyltransferase: cysE (K7T73_00560).
(2) O-Acetyl-L-serine + Hydrogen sulfide <=> L-Cysteine. O-Acetyl-L-serine + Hydrogen sulfide <=> L-Cysteine + Acetate (R00897, EC 2.5.1.47). Catalysed by cysteine synthase: cysK (K7T73_00405), cysK (K7T73_15030).

Reaction sequence 16 (genes listed for only part of it):
(1) L-Glutamate <=> L-Glutamyl-tRNA(Glu). Reaction R05578. No gene is listed for this step.
(2) L-Glutamyl-tRNA(Glu) <=> (S)-4-Amino-5-oxopentanoate. Reaction R04109 (hemA), as in step 1 of reaction sequence 7.
(3) (S)-4-Amino-5-oxopentanoate <=> 5-Aminolevulinate. Reaction R02272 (K7T73_03355, hemL), as in step 2 of reaction sequence 7.
(4) 5-Aminolevulinate <=> Porphobilinogen. Reaction R00036 (hemB), as in step 3 of reaction sequence 7.
(5) Porphobilinogen <=> Hydroxymethylbilane. Reaction R00084 (hemC), as in step 4 of reaction sequence 7.
(6) Hydroxymethylbilane <=> Uroporphyrinogen III. Reaction R03165 (K7T73_05145, K7T73_14125), as in step 5 of reaction sequence 7.
(7) Uroporphyrinogen III <=> Coproporphyrinogen III. Uroporphyrinogen III <=> Coproporphyrinogen III + 4 CO2 (R03197, EC 4.1.1.37). Catalysed by uroporphyrinogen decarboxylase: hemE (K7T73_03865).
(8) Coproporphyrinogen III <=> Protoporphyrinogen IX. Coproporphyrinogen III + 2 S-Adenosyl-L-methionine <=> Protoporphyrinogen IX + 2 CO2 + 2 L-Methionine + 2 5'-Deoxyadenosine (R06895, EC 1.3.98.3). Catalysed by oxygen-independent coproporphyrinogen III oxidase: K7T73_03780, hemW (K7T73_13515).
(9) Protoporphyrinogen IX <=> Protoporphyrin. Protoporphyrinogen IX + 3 Oxygen <=> Protoporphyrin + 3 Hydrogen peroxide (R03222, EC 1.3.3.4). Catalysed by protoporphyrinogen/coproporphyrinogen III oxidase: hemG (K7T73_02690), hemY (K7T73_03875).
(10) Protoporphyrin <=> Heme. Protoporphyrin + Fe2+ <=> Heme + 2 H+ (R00310, EC 4.98.1.1). Catalysed by protoporphyrin/coproporphyrin ferrochelatase: hemH (K7T73_03870).

Reaction sequence 17 (genes listed for only part of it):
(1) L-Serine <=> O-Phospho-L-serine. ATP + L-Serine <=> ADP + O-Phospho-L-serine (R12344, EC 2.7.1.225). Catalysed by L-serine kinase (ATP) / ParB family transcriptional regulator, heme-responsive regulator: K7T73_21420.
(2) O-Phospho-L-serine <=> N-[(2S)-2-Amino-2-carboxyethyl]-L-glutamate. O-Phospho-L-serine + L-Glutamate <=> N-[(2S)-2-Amino-2-carboxyethyl]-L-glutamate + Orthophosphate (R11705, EC 2.5.1.140). Catalysed by N-(2-amino-2-carboxyethyl)-L-glutamate synthase: sbnA (K7T73_21450).
(3) N-[(2S)-2-Amino-2-carboxyethyl]-L-glutamate <=> L-2,3-Diaminopropanoate. N-[(2S)-2-Amino-2-carboxyethyl]-L-glutamate + NAD+ + H2O <=> 2-Oxoglutarate + L-2,3-Diaminopropanoate + NADH + H+ (R11655, EC 1.5.1.51). Catalysed by N-[(2S)-2-amino-2-carboxyethyl]-L-glutamate dehydrogenase: sbnB (K7T73_21445).
(4) L-2,3-Diaminopropanoate + Citrate <=> 2-[(L-Alanin-3-ylcarbamoyl)methyl]-2-hydroxybutanedioate. ATP + L-2,3-Diaminopropanoate + Citrate <=> AMP + Diphosphate + 2-[(L-Alanin-3-ylcarbamoyl)methyl]-2-hydroxybutanedioate (R12308, EC 6.3.2.54). Catalysed by L-2,3-diaminopropanoate---citrate ligase: K7T73_21440.
(5) 2-[(L-Alanin-3-ylcarbamoyl)methyl]-2-hydroxybutanedioate <=> 2-[(2-Aminoethylcarbamoyl)methyl]-2-hydroxybutanedioate. 2-[(L-Alanin-3-ylcarbamoyl)methyl]-2-hydroxybutanedioate <=> 2-[(2-Aminoethylcarbamoyl)methyl]-2-hydroxybutanedioate + CO2 (R12309, EC 4.1.1.117). Catalysed by 2-[(L-alanin-3-ylcarbamoyl)methyl]-2-hydroxybutanedioate decarboxylase: K7T73_21430.
(6) 2-[(2-Aminoethylcarbamoyl)methyl]-2-hydroxybutanedioate <=> 2-[(L-Alanin-3-ylcarbamoyl)methyl]-3-(2-aminoethylcarbamoyl)-2-hydroxypropanoate. ATP + 2-[(2-Aminoethylcarbamoyl)methyl]-2-hydroxybutanedioate + L-2,3-Diaminopropanoate <=> AMP + Diphosphate + 2-[(L-Alanin-3-ylcarbamoyl)methyl]-3-(2-aminoethylcarbamoyl)-2-hydroxypropanoate (R12311, EC 6.3.2.55). Catalysed by 2-[(L-alanin-3-ylcarbamoyl)methyl]-3-(2-aminoethylcarbamoyl)-2-hydroxypropanoate/diaminobutyryl-citryl-ethanolamine synthase: K7T73_21425.
(7) 2-[(L-Alanin-3-ylcarbamoyl)methyl]-3-(2-aminoethylcarbamoyl)-2-hydroxypropanoate <=> Staphyloferrin B. Reaction R12312. No gene is listed for this step.

Reaction sequence 18 (genes listed for only part of it):
(1) Ammonia <=> L-Glutamine. ATP + L-Glutamate + Ammonia <=> ADP + Orthophosphate + L-Glutamine (R00253, EC 6.3.1.2). Catalysed by glutamine synthetase: glnA (K7T73_04760), glnA (K7T73_06765).
(2) L-Glutamine <=> Carbamoyl phosphate. 2 ATP + L-Glutamine + HCO3- + H2O <=> 2 ADP + Orthophosphate + L-Glutamate + Carbamoyl phosphate (R00575, EC 6.3.5.5). Catalysed by carbamoyl-phosphate synthase large subunit: carB (K7T73_05895); carbamoyl-phosphate synthase small subunit: K7T73_05890.
(3) Carbamoyl phosphate <=> L-Citrulline. Carbamoyl phosphate + L-Ornithine <=> Orthophosphate + L-Citrulline (R01398, EC 2.1.3.3). Catalysed by ornithine carbamoyltransferase: argF (K7T73_03145).
(4) L-Citrulline <=> N-(L-Arginino)succinate. ATP + L-Citrulline + L-Aspartate <=> AMP + Diphosphate + N-(L-Arginino)succinate (R01954, EC 6.3.4.5). Catalysed by argininosuccinate synthase: K7T73_14780.
(5) N-(L-Arginino)succinate <=> L-Arginine. N-(L-Arginino)succinate <=> Fumarate + L-Arginine (R01086, EC 4.3.2.1). Catalysed by argininosuccinate lyase: argH (K7T73_14775).
(6) L-Arginine <=> CO2 + Ammonia. Reaction R13308. No gene is listed for this step.

Reaction sequence 19:
(1) Chorismate <=> Prephenate (R01715, EC 5.4.99.5). Catalysed by chorismate mutase: aroH (K7T73_11580); chorismate mutase: K7T73_13960; 3-deoxy-7-phosphoheptulonate synthase / chorismate mutase: K7T73_14940.
(2) Prephenate <=> Phenylpyruvate. Prephenate <=> Phenylpyruvate + H2O + CO2 (R01373, EC 4.2.1.51). Catalysed by prephenate dehydratase: pheA (K7T73_13955).
(3) Phenylpyruvate <=> L-Phenylalanine. L-Phenylalanine + 2-Oxoglutarate <=> Phenylpyruvate + L-Glutamate (R00694, EC 2.6.1.1, 2.6.1.9). Catalysed by aspartate aminotransferase: K7T73_11440; histidinol-phosphate aminotransferase: hisC.

Further reactions:
  trans,trans-Farnesyl diphosphate <=> Presqualene diphosphate. 2 trans,trans-Farnesyl diphosphate <=> Diphosphate + Presqualene diphosphate (R00702, EC 2.5.1.21). Catalysed by farnesyl-diphosphate farnesyltransferase: K7T73_14480.
  Presqualene diphosphate <=> Squalene. Presqualene diphosphate + NADPH + H+ <=> Diphosphate + Squalene + NADP+ (R02872, EC 2.5.1.21). Catalysed by farnesyl-diphosphate farnesyltransferase: K7T73_14480.
  3-Oxo-OPC8-CoA <=> OPC6-CoA. OPC6-CoA + Acetyl-CoA <=> CoA + 3-Oxo-OPC8-CoA (R07891, EC 2.3.1.16). Catalysed by acetyl-CoA acyltransferase: K7T73_07780, K7T73_16215.
  3-Oxo-OPC6-CoA <=> OPC4-CoA. OPC4-CoA + Acetyl-CoA <=> CoA + 3-Oxo-OPC6-CoA (R07895, EC 2.3.1.16). Catalysed by acetyl-CoA acyltransferase: K7T73_07780, K7T73_16215.
  3-Oxo-OPC4-CoA <=> (+)-7-Isojasmonic acid CoA. (+)-7-Isojasmonic acid CoA + Acetyl-CoA <=> CoA + 3-Oxo-OPC4-CoA (R07899, EC 2.3.1.16). Catalysed by acetyl-CoA acyltransferase: K7T73_07780, K7T73_16215.
  Acetyl-CoA <=> Acetoacetyl-CoA. 2 Acetyl-CoA <=> CoA + Acetoacetyl-CoA (R00238, EC 2.3.1.16, 2.3.1.9). Catalysed by acetyl-CoA C-acetyltransferase: K7T73_14400, K7T73_14580, K7T73_18920; acetyl-CoA acyltransferase: K7T73_07780, K7T73_16215.
  2-Phosphoglycolate <=> Glycolate. 2-Phosphoglycolate + H2O <=> Glycolate + Orthophosphate (R01334, EC 3.1.3.18). Catalysed by phosphoglycolate phosphatase: K7T73_07550.
  Hydrogen peroxide <=> Oxygen. 2 Hydrogen peroxide <=> Oxygen + 2 H2O (R00009, EC 1.11.1.6). Catalysed by catalase: K7T73_19335, katA (K7T73_19425).
  Glycine <=> L-Serine. 5,10-Methylenetetrahydrofolate + Glycine + H2O <=> Tetrahydrofolate + L-Serine (R00945, EC 2.1.2.1). Catalysed by glycine hydroxymethyltransferase: K7T73_18785.
  Hydroxypyruvate <=> D-Glycerate. D-Glycerate + NAD+ <=> Hydroxypyruvate + NADH + H+ (R01388, EC 1.1.1.26). Catalysed by glyoxylate reductase: K7T73_16055.
  Glycine <=> Ammonia. Glycine + Tetrahydrofolate + NAD+ <=> 5,10-Methylenetetrahydrofolate + Ammonia + CO2 + NADH + H+ (R01221, EC 1.4.1.27). Catalysed by glycine cleavage system P protein (glycine dehydrogenase) subunit 1: gcvPA (K7T73_08170), gcvPA (K7T73_12285); glycine cleavage system P protein (glycine dehydrogenase) subunit 2: gcvPB (K7T73_08175), gcvPB (K7T73_12280); dihydrolipoyl dehydrogenase: lpdA (K7T73_05485), lpdA (K7T73_12080), lpdA (K7T73_17775), lpdA (K7T73_18015); glycine cleavage system T protein (aminomethyltransferase): gcvT (K7T73_12290); glycine cleavage system H protein: gcvH (K7T73_16200).
  2-Methoxy-6-all-trans-polyprenyl-1,4-benzoquinol <=> 5-Methoxy-2-methyl-3-(all-trans-polyprenyl)benzene-1,4-diol. S-Adenosyl-L-methionine + 2-Methoxy-6-all-trans-polyprenyl-1,4-benzoquinol <=> S-Adenosyl-L-homocysteine + 5-Methoxy-2-methyl-3-(all-trans-polyprenyl)benzene-1,4-diol (R09737, EC 2.1.1.201). Catalysed by demethylmenaquinone methyltransferase / 2-methoxy-6-polyprenyl-1,4-benzoquinol methylase: K7T73_11610.
  D-Fructose 6-phosphate <=> D-Mannose 6-phosphate. D-Mannose 6-phosphate <=> D-Fructose 6-phosphate (R00772, EC 5.3.1.8). Catalysed by mannose-1-phosphate guanylyltransferase / mannose-6-phosphate isomerase: K7T73_20510.
  D-Mannose 1-phosphate <=> GDP-mannose. GTP + D-Mannose 1-phosphate <=> Diphosphate + GDP-mannose (R00885, EC 2.7.7.13). Catalysed by mannose-1-phosphate guanylyltransferase / mannose-6-phosphate isomerase: K7T73_20510.
  Anthraniloyl-CoA <=> 2-Methylquinolin-4-ol. Anthraniloyl-CoA + 2 Malonyl-CoA <=> 2-Methylquinolin-4-ol + 3 CO2 + 3 CoA (R12049, EC 2.3.1.-). Catalysed by acyl carrier protein: acpP (K7T73_06065).
  Indoleglycerol phosphate <=> Indole. Indoleglycerol phosphate <=> Indole + D-Glyceraldehyde 3-phosphate (R02340, EC 4.2.1.20). Catalysed by tryptophan synthase alpha chain: trpA; tryptophan synthase beta chain: trpB.
  L-Methionine <=> S-Adenosyl-L-methionine. Orthophosphate + Diphosphate + S-Adenosyl-L-methionine <=> ATP + L-Methionine + H2O (R00177, EC 2.5.1.6). Catalysed by S-adenosylmethionine synthetase: metK (K7T73_15115).
  Fe-coproporphyrin III <=> Heme. Fe-coproporphyrin III + 2 Hydrogen peroxide <=> Heme + 2 CO2 + 4 H2O (R11522, EC 1.3.98.5). Catalysed by hydrogen peroxide-dependent heme synthase: K7T73_19010.
  L-Arogenate <=> L-Phenylalanine. L-Arogenate <=> L-Phenylalanine + H2O + CO2 (R00691, EC 4.2.1.51). Catalysed by prephenate dehydratase: pheA.
  trans,trans-Farnesyl diphosphate <=> di-trans,poly-cis-Undecaprenyl diphosphate. trans,trans-Farnesyl diphosphate + 8 Isopentenyl diphosphate <=> di-trans,poly-cis-Undecaprenyl diphosphate + 8 Diphosphate (R06447, EC 2.5.1.31). Catalysed by undecaprenyl diphosphate synthase: K7T73_06375.
  trans,trans-Farnesyl diphosphate <=> all-trans-Heptaprenyl diphosphate. trans,trans-Farnesyl diphosphate + 4 Isopentenyl diphosphate <=> all-trans-Heptaprenyl diphosphate + 4 Diphosphate (R09247, EC 2.5.1.30). Catalysed by heptaprenyl diphosphate synthase component 1: K7T73_11615; heptaprenyl diphosphate synthase component 2: hepT (K7T73_11605).
  Acyl-carrier protein + Malonyl-CoA <=> Malonyl-[acyl-carrier protein]. Malonyl-CoA + Acyl-carrier protein <=> CoA + Malonyl-[acyl-carrier protein] (R01626, EC 2.3.1.39). Catalysed by [acyl-carrier-protein] S-malonyltransferase: fabD (K7T73_06055).
  Acetyl-CoA <=> Malonyl-CoA. ATP + Acetyl-CoA + HCO3- <=> ADP + Orthophosphate + Malonyl-CoA (R00742, EC 6.4.1.2). Catalysed by acetyl-CoA carboxylase, biotin carboxylase subunit: K7T73_06710, accC (K7T73_12175), K7T73_19400; acetyl-CoA carboxylase carboxyl transferase subunit alpha: accA (K7T73_14710); acetyl-CoA carboxylase carboxyl transferase subunit beta: accD (K7T73_14715); acetyl-CoA carboxylase biotin carboxyl carrier protein: K7T73_06715, accB (K7T73_12180), K7T73_19405.
  Acetaldehyde <=> Acetate. Acetaldehyde + NAD+ + H2O <=> Acetate + NADH + H+ (R00710, EC 1.2.1.3). Catalysed by aldehyde dehydrogenase (NAD+): K7T73_07535, K7T73_17840, K7T73_21160, K7T73_21280.
  Acetate <=> Acetyl-CoA. ATP + Acetate + CoA <=> AMP + Diphosphate + Acetyl-CoA (R00235, EC 6.2.1.1). Catalysed by acetyl-CoA synthetase: K7T73_14855, acsA (K7T73_14905).
  Propanoyl-CoA + Acetyl-CoA <=> 2-Methylacetoacetyl-CoA. Propanoyl-CoA + Acetyl-CoA <=> CoA + 2-Methylacetoacetyl-CoA (R00927, EC 2.3.1.16). Catalysed by acetyl-CoA acyltransferase: K7T73_07780, K7T73_16215.
  Acetaldehyde <=> Acetate. Acetaldehyde + NADP+ + H2O <=> Acetate + NADPH + H+ (R00711, EC 1.2.1.-). Catalysed by aldehyde dehydrogenase: K7T73_16750.
  Malonyl-CoA <=> Dodecanoyl-[acyl-carrier protein]. Malonyl-CoA + Acetyl-CoA <=> Dodecanoyl-[acyl-carrier protein] (R11671). Catalysed by 3-oxoacyl-[acyl-carrier protein] reductase: K7T73_01085, K7T73_04405, fabG (K7T73_05000), K7T73_05355, fabG (K7T73_06060), K7T73_06550, K7T73_08930, K7T73_09425, K7T73_11130; enoyl-[acyl-carrier protein] reductase I: fabI (K7T73_04185); [acyl-carrier-protein] S-malonyltransferase: fabD.
  L-Phenylalanine <=> Phenylpyruvate. L-Phenylalanine + H2O + NAD+ <=> Phenylpyruvate + Ammonia + NADH + H+ (R00688, EC 1.4.1.20). Catalysed by phenylalanine dehydrogenase: K7T73_17795.
  L-Aspartate <=> Oxaloacetate. L-Aspartate + 2-Oxoglutarate <=> Oxaloacetate + L-Glutamate (R00355, EC 2.6.1.1). Catalysed by aspartate aminotransferase: K7T73_11440.
  Oxaloacetate <=> Phosphoenolpyruvate. ATP + Oxaloacetate <=> ADP + Phosphoenolpyruvate + CO2 (R00341, EC 4.1.1.49). Catalysed by phosphoenolpyruvate carboxykinase (ATP): pckA (K7T73_15120).
  sn-Glycerol 1-phosphate <=> Heptaprenylglyceryl phosphate. sn-Glycerol 1-phosphate + all-trans-Heptaprenyl diphosphate <=> Heptaprenylglyceryl phosphate + Diphosphate (R12699, EC 2.5.1.-). Catalysed by heptaprenylglyceryl phosphate synthase: K7T73_02340.
  Heptaprenylglycerol <=> Diacetylheptaprenylglycerol. Heptaprenylglycerol + 2 Acetyl-CoA <=> Diacetylheptaprenylglycerol + 2 CoA (R12701, EC 2.3.1.-). Catalysed by heptaprenylglycerol acetyltransferase: K7T73_17205.
  Pyruvate <=> Phosphoenolpyruvate. ATP + Pyruvate <=> ADP + Phosphoenolpyruvate (R00200, EC 2.7.1.40). Catalysed by pyruvate kinase: K7T73_14295, pyk (K7T73_14700).
  Pyruvate <=> Acetyl-CoA. Pyruvate + CoA + NAD+ <=> Acetyl-CoA + CO2 + NADH + H+ (R00209, EC 1.2.1.104). Catalysed by pyruvate dehydrogenase E1 component subunit alpha: pdhA (K7T73_05470), pdhA (K7T73_17295); pyruvate dehydrogenase E1 component subunit beta: K7T73_05475; dihydrolipoyl dehydrogenase: lpdA; pyruvate dehydrogenase E2 component (dihydrolipoyllysine-residue acetyltransferase): K7T73_05480, K7T73_18020.
  Pyruvate <=> Acetyl-CoA. 2 Reduced ferredoxin + Acetyl-CoA + CO2 + 2 H+ <=> 2 Oxidized ferredoxin + Pyruvate + CoA (R01196, EC 1.2.7.11). Catalysed by 2-oxoglutarate/2-oxoacid ferredoxin oxidoreductase subunit alpha: K7T73_06610; 2-oxoglutarate/2-oxoacid ferredoxin oxidoreductase subunit beta: K7T73_06615.
  Dopamine <=> 3,4-Dihydroxyphenylacetaldehyde. Dopamine + H2O + Oxygen <=> 3,4-Dihydroxyphenylacetaldehyde + Ammonia + Hydrogen peroxide (R04300, EC 1.4.3.4). Catalysed by monoamine oxidase: K7T73_10520.
  L-Tyrosine <=> 3-(4-Hydroxyphenyl)pyruvate. L-Tyrosine + 2-Oxoglutarate <=> 3-(4-Hydroxyphenyl)pyruvate + L-Glutamate (R00734, EC 2.6.1.1, 2.6.1.9). Catalysed by aspartate aminotransferase: K7T73_11440; histidinol-phosphate aminotransferase: hisC.
  L-Tyrosine <=> 3-(4-Hydroxyphenyl)pyruvate. L-Tyrosine + H2O + NAD+ <=> 3-(4-Hydroxyphenyl)pyruvate + Ammonia + NADH + H+ (R09830, EC 1.4.1.20). Catalysed by phenylalanine dehydrogenase: K7T73_17795.
  Dimethylallyl diphosphate <=> tRNA containing 6-isopentenyladenosine. Dimethylallyl diphosphate + tRNA adenine <=> Diphosphate + tRNA containing 6-isopentenyladenosine (R01122, EC 2.5.1.75). Catalysed by tRNA dimethylallyltransferase: miaA (K7T73_06680).
  Dimethylallyl diphosphate <=> 1-Hydroxy-2-methyl-2-butenyl 4-diphosphate. Dimethylallyl diphosphate + 2 Oxidized ferredoxin + H2O <=> 1-Hydroxy-2-methyl-2-butenyl 4-diphosphate + 2 Reduced ferredoxin + 2 H+ (R08210, EC 1.17.7.4). Catalysed by 4-hydroxy-3-methylbut-2-en-1-yl diphosphate reductase: K7T73_13340.
  Menaquinone <=> Menaquinol. Menaquinone + H+ + NADH <=> Menaquinol + NAD+ (R02964, EC 1.6.5.2). Catalysed by NAD(P)H dehydrogenase (quinone): wrbA (K7T73_01315).
  Phylloquinol <=> Phylloquinone. Phylloquinone + NADH + H+ <=> Phylloquinol + NAD+ (R03816, EC 1.6.5.2). Catalysed by NAD(P)H dehydrogenase (quinone): wrbA.
  Diacetyl <=> (S)-Acetoin. Diacetyl + NADH + H+ <=> (S)-Acetoin + NAD+ (R09078, EC 1.1.1.304). Catalysed by meso-butanediol dehydrogenase / (S,S)-butanediol dehydrogenase / diacetyl reductase: K7T73_21800.
  L-Valine <=> 3-Methyl-2-oxobutanoic acid. L-Valine + H2O + NAD+ <=> 3-Methyl-2-oxobutanoic acid + Ammonia + NADH + H+ (R01434, EC 1.4.1.9). Catalysed by leucine dehydrogenase: bcd (K7T73_12090).
  L-Isoleucine <=> (S)-3-Methyl-2-oxopentanoic acid. L-Isoleucine + NAD+ + H2O <=> (S)-3-Methyl-2-oxopentanoic acid + Ammonia + NADH + H+ (R02196, EC 1.4.1.9). Catalysed by leucine dehydrogenase: bcd.
  2-Oxoglutarate <=> Succinyl-CoA. 2 Reduced ferredoxin + Succinyl-CoA + CO2 + 2 H+ <=> 2 Oxidized ferredoxin + 2-Oxoglutarate + CoA (R01197, EC 1.2.7.11, 1.2.7.3). Catalysed by 2-oxoglutarate/2-oxoacid ferredoxin oxidoreductase subunit alpha: K7T73_06610; 2-oxoglutarate/2-oxoacid ferredoxin oxidoreductase subunit beta: K7T73_06615.
  2-Oxoglutarate <=> Succinyl-CoA. 2-Oxoglutarate + CoA + NAD+ <=> Succinyl-CoA + CO2 + NADH + H+ (R08549, EC 1.2.1.105). Catalysed by 2-oxoglutarate dehydrogenase E1 component: K7T73_07860; dihydrolipoyl dehydrogenase: lpdA; 2-oxoglutarate dehydrogenase E2 component (dihydrolipoamide succinyltransferase): odhB (K7T73_07865).
  L-Glutamate <=> 2-Oxoglutarate. 2 L-Glutamate + NADP+ <=> L-Glutamine + 2-Oxoglutarate + NADPH + H+ (R00114, EC 1.4.1.13). Catalysed by glutamate synthase (NADPH) small chain: K7T73_04570.
  L-Glutamate <=> L-Glutamyl 5-phosphate. ATP + L-Glutamate <=> ADP + L-Glutamyl 5-phosphate (R00239, EC 2.7.2.11). Catalysed by glutamate 5-kinase: proB (K7T73_08435).
  L-Glutamate <=> N-Acetyl-L-glutamate. Acetyl-CoA + L-Glutamate <=> CoA + N-Acetyl-L-glutamate (R00259, EC 2.3.1.1). Catalysed by glutamate N-acetyltransferase / amino-acid N-acetyltransferase: argJ (K7T73_02420).
  N-Acetyl-L-glutamate <=> N-Acetyl-L-glutamate 5-phosphate. ATP + N-Acetyl-L-glutamate <=> ADP + N-Acetyl-L-glutamate 5-phosphate (R02649, EC 2.7.2.8). Catalysed by acetylglutamate kinase: argB (K7T73_02415).
  Uroporphyrinogen I <=> Coproporphyrinogen I. Uroporphyrinogen I <=> Coproporphyrinogen I + 4 CO2 (R04972, EC 4.1.1.37). Catalysed by uroporphyrinogen decarboxylase: hemE.
  Coproporphyrinogen III <=> Coproporphyrin III. Coproporphyrinogen III + 3 Oxygen <=> Coproporphyrin III + 3 Hydrogen peroxide (R04178, EC 1.3.3.15). Catalysed by protoporphyrinogen/coproporphyrinogen III oxidase: hemG, hemY.
  Heme <=> Heme O. Heme + H2O + trans,trans-Farnesyl diphosphate <=> Heme O + Diphosphate (R07411, EC 2.5.1.141). Catalysed by heme o synthase: cyoE (K7T73_05590), cyoE (K7T73_07650).
  Heme O <=> Heme A. Heme O + H2O + 2 Acceptor <=> Heme A + 2 Reduced acceptor (R07412, EC 1.17.99.9). Catalysed by heme a synthase: K7T73_05585.
  3-Phospho-D-glycerate <=> 3-Phospho-D-glyceroyl phosphate. ATP + 3-Phospho-D-glycerate <=> ADP + 3-Phospho-D-glyceroyl phosphate (R01512, EC 2.7.2.3). Catalysed by phosphoglycerate kinase: K7T73_17075.
  3-Phospho-D-glycerate <=> 3-Phosphonooxypyruvate. 3-Phospho-D-glycerate + NAD+ <=> 3-Phosphonooxypyruvate + NADH + H+ (R01513, EC 1.1.1.95). Catalysed by D-3-phosphoglycerate dehydrogenase / 2-oxoglutarate reductase: K7T73_16410, K7T73_18075.
  L-Serine <=> Pyruvate. L-Serine <=> Pyruvate + Ammonia (R00220, EC 4.3.1.17, 4.3.1.19). Catalysed by L-serine dehydratase: sdaAB (K7T73_06030), sdaAA (K7T73_06035); threonine dehydratase: ilvA (K7T73_19075).
  L-Serine <=> O-Phospho-L-serine. O-Phospho-L-serine + H2O <=> L-Serine + Orthophosphate (R00582, EC 3.1.3.3). Catalysed by phosphoserine phosphatase: K7T73_01620.
  O-Phospho-L-serine <=> 3-Phosphonooxypyruvate. O-Phospho-L-serine + 2-Oxoglutarate <=> 3-Phosphonooxypyruvate + L-Glutamate (R04173, EC 2.6.1.52). Catalysed by phosphoserine aminotransferase: serC (K7T73_18080).
  L-Cystathionine <=> L-Homocysteine. L-Cystathionine + H2O <=> L-Homocysteine + Ammonia + Pyruvate (R01286, EC 4.4.1.13). Catalysed by cysteine-S-conjugate beta-lyase: metC (K7T73_05250); cysteine-S-conjugate beta-lyase: K7T73_15735.
  L-Homocysteine <=> L-Methionine. 5-Methyltetrahydrofolate + L-Homocysteine <=> Tetrahydrofolate + L-Methionine (R00946, EC 2.1.1.13). Catalysed by 5-methyltetrahydrofolate--homocysteine methyltransferase: metH (K7T73_03115); methionine synthase / methylenetetrahydrofolate reductase (NADH): K7T73_03120.
  2-(2'-Methylthio)ethylmalic acid <=> 3-(2'-Methylthio)ethylmalic acid (R08620, EC 4.2.1.170). Catalysed by 3-isopropylmalate/(R)-2-methylmalate dehydratase large subunit: leuC.
  2-Oxo-5-methylthiopentanoic acid <=> Homomethionine. 2-Oxo-5-methylthiopentanoic acid + L-Amino acid <=> Homomethionine + 2-Oxo acid (R08622, EC 2.6.1.-). Catalysed by branched-chain amino acid aminotransferase: K7T73_08410.
  D-Glycerate <=> 2-Phospho-D-glycerate. D-Glycerate + ATP <=> 2-Phospho-D-glycerate + ADP (R08572, EC 2.7.1.165). Catalysed by glycerate 2-kinase: K7T73_18005.
  2-Phospho-D-glycerate <=> Phosphoenolpyruvate. 2-Phospho-D-glycerate <=> Phosphoenolpyruvate + H2O (R00658, EC 4.2.1.11). Catalysed by enolase 1/2/3: eno (K7T73_17060).
  2-Phospho-D-glycerate <=> 3-Phospho-D-glycerate (R01518, EC 5.4.2.12). Catalysed by 2,3-bisphosphoglycerate-independent phosphoglycerate mutase: gpmI (K7T73_17065).
  Ammonia <=> L-Glutamine. L-Glutamine + H2O <=> L-Glutamate + Ammonia (R00256, EC 3.5.1.2, 6.3.5.5). Catalysed by glutaminase: glsA (K7T73_02660); carbamoyl-phosphate synthase large subunit: carB; carbamoyl-phosphate synthase small subunit: K7T73_05890; phosphoribosylformylglycinamidine synthase subunit PurQ / glutaminase: purQ (K7T73_02285).
  L-Proline <=> (S)-1-Pyrroline-5-carboxylate. L-Proline + NAD+ <=> (S)-1-Pyrroline-5-carboxylate + NADH + H+ (R01248, EC 1.5.1.2). Catalysed by pyrroline-5-carboxylate reductase: proC (K7T73_11965).
  L-Proline <=> (S)-1-Pyrroline-5-carboxylate. L-Proline + NADP+ <=> (S)-1-Pyrroline-5-carboxylate + NADPH + H+ (R01251, EC 1.5.1.2). Catalysed by pyrroline-5-carboxylate reductase: proC.

This pathway is Biosynthesis of secondary metabolites - Pseudobacillus badius.
KEGG pathway bbad01110
